Lactobacillus plantarum strain FlyG3.1.8 (Tjmoutinho/Lactobacillus): genome-scale metabolic model of Lactiplantibacillus plantarum
File 1590.617.xml in the GitHub repository Tjmoutinho/Lactobacillus.

The model has 1140 reactions, 1189 metabolites and 690 genes. Metabolites by compartment: cytosol 1087, extracellular 102.
The model file names no subsystems; reactions are grouped by the subsystem or pathway that their identifiers have in BiGG, VMH, KEGG or MetaCyc, so a group may be only a fragment of its pathway.

Subsystems (reactions, genes):
- Reactions with no subsystem: 288, 254
- Transport: 107, 114
- Exchange and demand reactions: 103, 0
- Purine metabolism: 46, 44
- Pyrimidine metabolism: 42, 42
- Glycolysis / Gluconeogenesis: 22, 44
- Arginine and proline metabolism: 21, 18
- Glycine, serine and threonine metabolism: 21, 30
- Cysteine and methionine metabolism: 18, 19
- Fatty acid biosynthesis: 18, 5
- Porphyrin and chlorophyll metabolism: 18, 5
- Galactose metabolism: 16, 20
- Phenylalanine, tyrosine and tryptophan biosynthesis: 16, 15
- Pentose phosphate pathway: 16, 22
- Histidine metabolism: 15, 16
- Amino sugar and nucleotide sugar metabolism: 15, 18
- Alanine, aspartate and glutamate metabolism: 14, 21
- Pentose and glucuronate interconversions: 13, 18
- Pantothenate and CoA biosynthesis: 11, 9
- One carbon pool by folate: 11, 8
- Folate biosynthesis: 10, 9
- Starch and sucrose metabolism: 10, 16
- Glycerophospholipid metabolism: 10, 10
- Biosynthesis of unsaturated fatty acids: 10, 1
- Terpenoid backbone biosynthesis: 9, 13
- Pyruvate metabolism: 9, 20
- Fructose and mannose metabolism: 9, 11
- Propanoate metabolism: 8, 15
- Riboflavin metabolism: 8, 6
- Thiamine metabolism: 8, 7
- Glyoxylate and dicarboxylate metabolism: 8, 8
- Nicotinate and nicotinamide metabolism: 8, 9
- Peptidoglycan biosynthesis: 7, 6
- Streptomycin biosynthesis: 7, 10
- Lysine biosynthesis: 7, 4
- Vitamin B6 metabolism: 7, 5
- Naphthalene degradation: 7, 6
- Ubiquinone and other terpenoid-quinone biosynthesis: 7, 8
- Primary bile acid biosynthesis: 6, 5
- Anthocyanin biosynthesis: 6, 1
- Glutathione metabolism: 5, 5
- Sphingolipid metabolism: 5, 4
- beta-Alanine metabolism: 4, 4
- Atrazine degradation: 4, 3
- Steroid biosynthesis: 4, 1
- Retinol metabolism: 4, 6
- Carbon fixation in photosynthetic organisms: 4, 7
- Glycerolipid metabolism: 4, 10
- Methane metabolism: 3, 5
- Phenylalanine metabolism: 3, 4
- Phosphonate and phosphinate metabolism: 3, 4
- Taurine and hypotaurine metabolism: 3, 5
- Geraniol degradation: 3, 1
- Lysine degradation: 3, 2
- Aminobenzoate degradation: 3, 2
- Valine, leucine and isoleucine degradation: 3, 1
- superpathway of chorismate metabolism: 3, 2
- Drug metabolism - cytochrome P450: 3, 5
- Tryptophan metabolism: 3, 2
- D-Glutamine and D-glutamate metabolism: 3, 3
- Limonene and pinene degradation: 2, 1
- Ascorbate and aldarate metabolism: 2, 4
- Inositol phosphate metabolism: 2, 1
- Arachidonic acid metabolism: 2, 1
- Ether lipid metabolism: 2, 1
- Polycyclic aromatic hydrocarbon degradation: 2, 1
- Chloroalkane and chloroalkene degradation: 2, 5
- Fatty Acid Degradation: 2, 5
- D-Alanine metabolism: 2, 2
- Carotenoid biosynthesis: 2, 2
- Glycosphingolipid biosynthesis - ganglio series: 2, 2
- Benzoate degradation: 2, 1
- Zeatin biosynthesis: 2, 1
- Drug metabolism - other enzymes: 2, 3
- Tyrosine metabolism: 2, 10
- Biosynthesis of siderophore group nonribosomal peptides: 1, 1
- S-adenosyl-L-methionine cycle I: 1, 1
- superpathway of purines degradation in plants: 1, 1
- homospermidine biosynthesis: 1, 1
- (aminomethyl)phosphonate degradation: 1, 1
- Tropane, piperidine and pyridine alkaloid biosynthesis: 1, 1
- 2-deoxy-D-glucose 6-phosphate degradation: 1, 1
- pyruvate fermentation to opines: 1, 1
- L-proline biosynthesis II (from arginine): 1, 4
- poly(ribitol phosphate) wall teichoic acid biosynthesis I (B. subtilis): 1, 1
- fructan biosynthesis: 1, 2
- glycerol degradation I: 1, 5
- citrate lyase activation: 1, 1
- Clavulanic acid biosynthesis: 1, 3
- Synthesis and degradation of ketone bodies: 1, 1
- Lipoic acid metabolism: 1, 2
- succinoglycan biosynthesis: 1, 3
- Flavone and flavonol biosynthesis: 1, 2
- Butanoate metabolism: 1, 1
- rubber biosynthesis: 1, 1
- Nitrogen metabolism: 1, 1
- sophoraflavanone G biosynthesis: 1, 1
- galactitol degradation: 1, 1
- glycerol degradation V: 1, 4
- heterolactic fermentation: 1, 2
- ATP biosynthesis: 1, 4
- Citrate cycle (TCA cycle): 1, 1
- Lipopolysaccharide biosynthesis: 1, 1
- superpathway of methylglyoxal degradation: 1, 2
- aerobic respiration I (cytochrome c): 1, 1
- dibenzothiophene desulfurization: 1, 3
- lactose degradation II: 1, 1
- Cyanoamino acid metabolism: 1, 1
- ophiobolin F biosynthesis: 1, 2
- Fatty acid elongation: 1, 1
- Metabolism of xenobiotics by cytochrome P450: 1, 5
- L-methionine salvage from L-homocysteine: 1, 1
- L-lysine biosynthesis V: 1, 1
- Sesquiterpenoid and triterpenoid biosynthesis: 1, 1
- Styrene degradation: 1, 1
- C5-Branched dibasic acid metabolism: 1, 1
- sedoheptulose bisphosphate bypass: 1, 3
- pentose phosphate pathway (oxidative branch) I: 1, 1
- superpathway of pentose and pentitol degradation: 1, 1
- superpathway of ergosterol biosynthesis I: 1, 0
- L-isoleucine degradation I: 1, 0
- enterobacterial common antigen biosynthesis: 1, 0
- L-leucine degradation I: 1, 0

Biomass reaction GramPositiveBiomass auto biomass: 41.2914 ATP + 0.00793966 NAD + 0.00793966 NADP + 0.00793966 CoA + 0.00793966 FAD + 0.00793966 Pyridoxal phosphate + 0.00793966 S-Adenosyl-L-methionine + 0.261005 L-Glutamate + 0.00793966 Heme + 0.00793966 Mn2+ + 0.409331 Glycine + 0.00793966 Zn2+ + 0.267561 L-Alanine + 0.0424026 GTP + 0.323695 L-Lysine + 0.148326 L-Aspartate + 0.00793966 GSH + 0.00793966 Sulfate + 0.193398 L-Arginine + 0.0261242 CTP + 0.261005 L-Glutamine + 0.216753 L-Serine + 0.00793966 TPP + 0.00793966 Cu2+ + 0.113498 L-Methionine + 0.0282247 UTP + 0.00793966 Ca2+ + 0.0544956 L-Tryptophan + 0.176189 L-Phenylalanine + 41.257 H+ + 0.11104 L-Tyrosine + 0.056954 L-Cysteine + 0.00793966 Tetrahydrofolate + 0.00793966 Cl- + 0.34746 L-Leucine + 0.0149236 dATP + 0.00793966 Putrescine + 0.0819482 L-Histidine + 0.161028 L-Proline + 0.148326 L-Asparagine + 0.00793966 Co2+ + 0.307716 L-Valine + 0.186842 L-Threonine + 0.00793966 Calomide + 0.00793966 10-Formyltetrahydrofolate + 0.00793966 K+ + 0.00793966 Riboflavin + 0.0119513 dGTP + 0.00793966 Mg + 0.00793966 Spermidine + 0.270429 L-Isoleucine + 0.00793966 5-Methyltetrahydrofolate + 0.0119513 dCTP + 0.0149236 TTP + 0.00793966 Siroheme + 0.00180606 Bactoprenyl diphosphate + 0.00793966 Fe2+ + 0.00793966 fe3 + 0.00180606 tcam + 0.00793966 ACP + 0.00793966 2-Demethylmenaquinone 8 + 0.00793966 Menaquinone 8 + 0.00858713 phosphatidylethanolamine dioctadecanoyl + 0.00858713 Phosphatidylglycerol dioctadecanoyl + 0.00793966 Ubiquinone-8 + 0.00180606 Peptidoglycan polymer (n subunits) + 0.00180606 glycerol teichoic acid (n=45), linked, unsubstituted + 0.00180606 glycerol teichoic acid (n=45), linked, D-ala substituted + 0.00180606 glycerol teichoic acid (n=45), linked, glucose substituted + 0.00858713 Diisoheptadecanoylphosphatidylethanolamine + 0.00858713 Dianteisoheptadecanoylphosphatidylethanolamine + 0.00858713 Diisoheptadecanoylphosphatidylglycerol + 0.00858713 Dianteisoheptadecanoylphosphatidylglycerol + 0.00180606 Stearoyllipoteichoic acid (n=24), linked, unsubstituted + 0.00180606 Isoheptadecanoyllipoteichoic acid (n=24), linked, unsubstituted + 0.00180606 Anteisoheptadecanoyllipoteichoic acid (n=24), linked, unsubstituted + 0.00180606 Stearoyllipoteichoic acid (n=24), linked, glucose substituted + 0.00180606 Isoheptadecanoyllipoteichoic acid (n=24), linked, glucose substituted + 0.00180606 Anteisoheptadecanoyllipoteichoic acid (n=24), linked, glucose substituted + 0.00180606 Stearoyllipoteichoic acid (n=24), linked, N-acetyl-D-glucosamine + 0.00180606 Isoheptadecanoyllipoteichoic acid (n=24), linked, N-acetyl-D-glucosamine + 0.00180606 Anteisoheptadecanoyllipoteichoic acid (n=24), linked, N-acetyl-D-glucosamine + 0.00180606 Stearoyllipoteichoic acid (n=24), linked, D-alanine substituted + 0.00180606 Isoheptadecanoyllipoteichoic acid (n=24), linked, D-alanine substituted + 0.00180606 Anteisoheptadecanoyllipoteichoic acid (n=24), linked, D-alanine substituted + 0.00858713 Stearoylcardiolipin (B. subtilis) + 0.00858713 Isoheptadecanoylcardiolipin (B. subtilis) + 0.00858713 Anteisoheptadecanoylcardiolipin (B. subtilis) + Protein biosynthesis + DNA replication + RNA transcription => 45.354 H2O + 41.257 ADP + 41.2491 Phosphate + 0.184896 PPi + 0.00793966 Dimethylbenzimidazole + 0.00793966 Cobinamide + Biomass + 0.00793966 apo-ACP + 0.00722423 Peptidoglycan polymer (n-1 subunits)